One subsystem of iCN718 strain model 1096997.4, a genome-scale metabolic model of Acinetobacter baumannii strain 1096997.4: 20 reactions and 25 genes.

reaction | equation | compartment | EC | gene rule | PMID
Glutamate 5-kinase | ATP C10H12N5O13P3 + L-Glutamate -> ADP C10H12N5O10P2 + L-Glutamate 5-phosphate | cytosol | 2.7.2.11 | ABAYE0962 | -
Glutamate-5-semialdehyde dehydrogenase | L-Glutamate 5-phosphate + H+ + NADPH -> L-Glutamate 5-semialdehyde + NADP+ + Phosphate | cytosol | 1.2.1.41 | ABAYE3276 | -
L-glutamate 5-semialdehyde dehydratase (spontaneous) | L-Glutamate 5-semialdehyde <-> 1-Pyrroline-5-carboxylate + H2O + H+ | cytosol | - | - | -
Pyrroline-5-carboxylate reductase | 1-Pyrroline-5-carboxylate + 2 H+ + NADPH <-> NADP+ + L-Proline | cytosol | 1.5.1.2 | ABAYE2533 or ABAYE3151 | -
Pyrroline-5-carboxylate reductase(nadh) | 1-Pyrroline-5-carboxylate + 2 H+ + NADH -> NAD+ + L-Proline | cytosol | 1.5.1.2, 1.5.99.8 | ABAYE2533 or ABAYE3151 | -
N-acetylglutamate synthase | Acetyl-CoA + L-Glutamate -> N-Acetyl-L-glutamate + CoA + H+ | cytosol | 2.3.1.1 | ABAYE3105 or ABAYE3839 | -
Acetylglutamate kinase | N-Acetyl-L-glutamate + ATP C10H12N5O13P3 -> N-Acetyl-L-glutamyl 5-phosphate + ADP C10H12N5O10P2 | cytosol | 2.7.2.8 | ABAYE2927 | -
N-acetyl-g-glutamyl-phosphate reductase | N-Acetyl-L-glutamyl 5-phosphate + H+ + NADPH -> N-Acetyl-L-glutamate 5-semialdehyde + NADP+ + Phosphate | cytosol | 1.2.1.38 | ABAYE1653 | -
Acetylornithine transaminase | N-Acetyl-L-glutamate 5-semialdehyde + L-Glutamate -> N2-Acetyl-L-ornithine + 2-Oxoglutarate | cytosol | 2.6.1.11 | ABAYE1625 | -
Ornithine transacetylase | N2-Acetyl-L-ornithine + L-Glutamate <-> N-Acetyl-L-glutamate + Ornithine | cytosol | 2.3.1.35 | ABAYE3105 | -
Ornithine carbamoyltransferase | Carbamoyl phosphate + Ornithine -> L-Citrulline + H+ + Phosphate | cytosol | 2.1.3.3 | ABAYE1571 | -
Argininosuccinate synthase | L-Aspartate + ATP C10H12N5O13P3 + L-Citrulline <-> AMP C10H12N5O7P + N(omega)-(L-Arginino)succinate + H+ + Diphosphate | cytosol | 6.3.4.5 | ABAYE2641 | -
Argininosuccinate lyase | N(omega)-(L-Arginino)succinate <-> L-Arginine + Fumarate | cytosol | 4.3.2.1 | ABAYE3511 | -
N4 AcetylaminobutanalNAD oxidoreductase | H2O + N4 Acetylaminobutanal C6H11NO2 + NAD+ <-> 4 Acetamidobutanoate C6H10NO3 + 2 H+ + NADH | cytosol | 1.2.1.3 | ABAYE1028 or ABAYE1460 or ABAYE2333 or ABAYE2837 | -
4-Aminobutyraldehyde:NAD+ oxidoreductase | 4-Aminobutanal + H2O + NADP+ <-> 4-Aminobutanoate + 2 H+ + NADPH | cytosol | 1.2.1, 1.2.1.3 | ABAYE1028 or ABAYE1460 or ABAYE2333 or ABAYE2837 | -
Alpha-Aminobutyryl histidine hydrolase | 4-Aminobutanoate + L-Histidine <-> H2O + Homocarnosine | cytosol | 3.4.13.18, 3.4.13.20, 3.4.13.3 | ABAYE1209 | -
Methylthioadenosine nucleosidase | 5-Methylthioadenosine + H2O <-> 5-Methylthio-D-ribose + Adenine | cytosol | 3.2.2.16, 3.2.2.9 | ABAYE3028 or ABAYE3846 | -
GUANIDINOBUTANAMIDE-NH3-RXN | 4 Guanidinobutanamide C5H13N4O + H2O <-> 4 Guanidinobutanoate C5H11N3O2 + Ammonium | cytosol | 3.5.1.4 | ABAYE1700 or ABAYE2422 | -
Urease | H2O + 2 H+ + Urea CH4N2O <-> CO2 + 2 Ammonium | cytosol | 3.5.1.5 | ABAYE2776 and ABAYE2777 and ABAYE2778 | -
Allophanate hydrolase | Allophanate C2H3N2O3 + H2O + 3 H+ <-> 2 CO2 + 2 Ammonium | cytosol | 3.5.1.54 | ABAYE2439 | -

Genes: ABAYE0962, ABAYE3276, ABAYE2533, ABAYE3151, ABAYE3105, ABAYE3839, ABAYE2927, ABAYE1653, ABAYE1625, ABAYE1571, ABAYE2641, ABAYE3511, ABAYE1028, ABAYE1460, ABAYE2333, ABAYE2837, ABAYE3028, ABAYE3846, ABAYE1209, ABAYE1700, ABAYE2422, ABAYE2776, ABAYE2777, ABAYE2778, ABAYE2439

Subsystem: Urea cycle and metabolism of amino groups